SRR22360819_bin.20 (ParkinsonLab/Chicken_microbiome): L-isoleucine degradation I
Organism: an organism or community that the file does not name
3 reactions and 2 genes.

1. L-Leucine:2-oxoglutarate aminotransferase (rxn00806_c0), EC 2.6.1.42
   2-Oxoglutarate + L-Leucine ⇌ L-Glutamate + 4MOP  (cytosol)
   Genes: k141_123781_1083_2066 or k141_26570_2346_1345

2. L-Valine:2-oxoglutarate aminotransferase (rxn00903_c0), EC 2.6.1.42
   2-Oxoglutarate + L-Valine ⇌ L-Glutamate + 3-Methyl-2-oxobutanoate  (cytosol)
   Genes: k141_123781_1083_2066 or k141_26570_2346_1345

3. L-Isoleucine:2-oxoglutarate aminotransferase (rxn01575_c0), EC 2.6.1.42
   2-Oxoglutarate + L-Isoleucine ⇌ L-Glutamate + 3MOP  (cytosol)
   Genes: k141_123781_1083_2066 or k141_26570_2346_1345

Genes: k141_123781_1083_2066, k141_26570_2346_1345